Thiamine metabolism in an organism or community that the file does not name
Subsystem of cotewii_protein (tomstoten/bionetwork_project), a genome-scale metabolic model of an organism or community that the file does not name. It holds 3 reactions and 3 genes.
The model file names no subsystems; reactions are grouped by the subsystem or pathway that their identifiers have in BiGG, VMH, KEGG or MetaCyc, so a group may be only a fragment of its pathway.
Gene identifiers with a prefix, such as myt:MYE_02765, appear to be sequence matches in KEGG and can belong to other species.

reaction | equation | compartment | EC | gene rule | PMID
rxn33098_c: Rxnqt-4191.D | Thiamine phosphate + H2O -> Thiamin + Phosphate + H+ | cytosol | 3.1.3.-, 3.1.3.100, 3.1.3.2 | myt:MYE_02765 or psuu:Psuf_007680 | -
rxn32226_c: Thiamine Pyrophosphokinase | ATP + Thiamin <-> AMP + TPP + H+ | cytosol | 2.7.6.2 | myt:MYE_02755 | -
rxn31790_c: Thiamin Diphosphate Phosphohydrolase | TPP + H2O <-> Phosphate + H+ + Thiamine phosphate | cytosol | 3.6.1.15 | myt:MYE_02765 or psuu:Psuf_007680 | -

Genes: myt:MYE_02765, psuu:Psuf_007680, myt:MYE_02755